One subsystem of AGORA2 Campylobacter jejuni subsp jejuni 1854, a genome-scale metabolic model of Campylobacter jejuni subsp jejuni 1854, version 2.01: 14 reactions and 14 genes.

- 2-(Acetamidomethylene)succinate + 2 H2O + H+ -> Acetate + CO2 + Ammonium + Succinic semialdehyde in the cytosol. 2-(Acetamidomethylene)succinate amidohydrolase (deaminating,decarboxylating), encoded by WP_002927311.1 or CJE77_RS05875.
- D-Erythrose 4-phosphate + H2O + NAD+ <-> 4-Phospho-D-erythronate + 2 H+ + NADH in the cytosol. Erythrose 4-phosphate dehydrogenase (EC 1.2.1.72), encoded by CJE77_RS05645.
- 4-Phospho-D-erythronate + NAD+ <-> H+ + NADH + 2-Oxo-3-hydroxy-4-phosphobutanoate in the cytosol. Erythronate 4-phosphate (4per) dehydrogenase (EC 1.1.1.290), encoded by 889233.3.220_4.peg.
- L-glutamate + 2-Oxo-3-hydroxy-4-phosphobutanoate <-> 2-Oxoglutarate + O-Phospho-4-hydroxy-L-threonine in the cytosol. O-Phospho-4-hydroxy-L-threonine:2-oxoglutarate aminotransferase (EC 2.6.1.52), encoded by 889233.3.68.peg.
- H2O + O-Phospho-4-hydroxy-L-threonine -> 4-Hydroxy-L-threonine + phosphate in the cytosol. 4-Hydroxy-L-threonine synthase (EC 4.2.3.1), encoded by WP_002927968.1 or CJE77_RS03560.
- NAD+ + O-Phospho-4-hydroxy-L-threonine <-> 2-Amino-3-oxo-4-phosphonooxybutyrate + H+ + NADH in the cytosol. NAD-dependent threonine 4-phosphate dehydrogenase (EC 1.1.1.262), encoded by 889233.3.310_6.peg.
- 2-Amino-3-oxo-4-phosphonooxybutyrate + H+ -> 3-Amino-2-oxopropyl phosphate + CO2 in the cytosol. 4-hydroxythreonine-4-phosphate dehydrogenase (EC 1.1.1.262), encoded by WP_004314670.1 or CJE77_RS06790.
- 3-Amino-2-oxopropyl phosphate + 1-deoxy-D-xylulose 5-phosphate -> 2 H2O + H+ + Pyridoxine 5-phosphate + phosphate in the cytosol. pyridoxine 5-phosphate synthase (EC 2.6.99.2), encoded by 889233.3.309.peg.
- NAD+ + Pyridoxine 5-phosphate -> H+ + NADH + Pyridoxal 5-phosphate in the cytosol. pyridoxine 5-phosphate oxidase (anaerboic (EC 1.4.3.5), no gene assigned.
- NAD+ + O-Phospho-4-hydroxy-L-threonine <-> 3-Amino-2-oxopropyl phosphate + CO2 + NADH in the cytosol. 4-(phosphonooxy)threonine:NAD oxidoreductase, encoded by CJE77_RS06790 or WP_004314670.1.
- ATP + Pyridoxamine -> ADP + H+ + Pyridoxamine 5-phosphate in the cytosol. Pyridoxamine Kinase (EC 2.7.1.35), encoded by WP_002851909.1 or CJE77_RS01215.
- H2O + O2 + Pyridoxamine 5-phosphate -> Hydrogen peroxide + Ammonium + Pyridoxal 5-phosphate in the cytosol. Pyridoxamine 5-Phosphate Oxidase (EC 1.4.3.5), encoded by WP_002927528.1.
- ATP + Pyridoxal -> ADP + H+ + Pyridoxal 5-phosphate in the cytosol. Pyridoxal Kinase (EC 2.7.1.35), encoded by WP_002851909.1 or CJE77_RS01215.
- ATP + Pyridoxine -> ADP + H+ + Pyridoxine 5-phosphate in the cytosol. Pyridoxine Kinase (EC 2.7.1.35), encoded by WP_002851909.1 or CJE77_RS01215.

Genes: WP_002927311.1, CJE77_RS05875, WP_002927968.1, CJE77_RS03560, WP_004314670.1, CJE77_RS06790, CJE77_RS05645, 889233.3.68.peg, 889233.3.309.peg, 889233.3.220_4.peg, 889233.3.310_6.peg, WP_002927528.1, WP_002851909.1, CJE77_RS01215

Subsystem: Vitamin B6 metabolism